Model Exported from COBRA Toolbox (hongzhonglu/yeast_GEM_multi_omics_analysis): Starch and sucrose metabolism
Organism: Saccharomyces cerevisiae S288C
10 reactions and 23 genes.

1. 1,3-beta-glucan synthase (r_0005)
   UDP-D-glucose => (1->3)-beta-D-glucan + H+ + UDP  (cytoplasm)
   Genes: (RHO1 and FKS1) or (RHO1 and GSC2) or (RHO1 and FKS3)
   Note: MetaNetX ID curated (PR #220)

2. 1,6-beta-glucan synthase (r_0006)
   UDP-D-glucose => (1->6)-beta-D-glucan + H+ + UDP  (cytoplasm)
   Genes: SKN1 or KRE6

3. alpha,alpha-trehalase (r_0193)
   H2O + trehalose => 2 D-glucose  (cytoplasm)
   Genes: ATH1 or NTH2

4. alpha,alpha-trehalose-phosphate synthase (UDP-forming) (r_0195)
   D-glucose 6-phosphate + UDP-D-glucose => alpha,alpha-trehalose 6-phosphate + H+ + UDP  (cytoplasm)
   Genes: (TPS1 and TPS2 and TSL1) or (TPS1 and TPS2 and TPS3)
   Note: MetaNetX ID curated (PR #220)

5. trehalose-phosphatase (r_1051)
   alpha,alpha-trehalose 6-phosphate + H2O => phosphate + trehalose  (cytoplasm)
   Genes: (TPS1 and TPS2 and TSL1) or (TPS1 and TPS2 and TPS3)

6. alpha,alpha-trehalase (r_0194)
   H2O + trehalose => 2 D-glucose  (cytoplasm)
   Genes: NTH1

7. exo-1,3-beta-glucan glucohydrase (r_0370)
   (1->3)-beta-D-glucan + H2O => D-glucose  (cytoplasm)
   Genes: EXG2 or BGL2 or EXG1 or DSE4 or SPR1

8. glycogen (starch) synthase (r_0510)
   UDP-D-glucose => glycogen + H+ + UDP  (cytoplasm)
   Genes: (GSY1 and GLG2) or (GSY1 and GLG1) or (GLG2 and GSY2) or (GLG1 and GSY2)
   Note: MetaNetX ID curated (PR #220) | model.S(610,399) curated (PR #222)

9. glucan 1,4-alpha-glucosidase (r_0463)
   glycogen + H2O => D-glucose  (cytoplasm)
   Genes: GDB1

10. alpha-glucosidase (r_4378)
   H2O + 6-O-alpha-D-glucopyranosyl-D-fructofuranose => D-fructose + D-glucose  (cytoplasm)